Cardiolipin Biosynthesis CL(10:0/15:1(9Z)/20:1(13Z)/27:1(9Z)) (SMP0004343, PW005141)

Organism: Saccharomyces cerevisiae
Category: Metabolite Pathway / Metabolic

Description:
The biosynthesis of cardiolipin (CL) begins in the endoplasmic reticulum. Glycerone phosphate interacts with an NADPH resulting in the release of NADP and glycerol 3-phosphate. Glycerol 3-phosphate reacts with glycerol-3-phosphate O-acyltransferase resulting in the release of 1-acyl-sn-glycerol 3-phosphate (lysophosphatidic acid or LysoPA). The resulting compound reacts with an acyl-CoA via lysophosphatidate acyltransferase, resulting in the release of a phosphatidic acid (PA or 1,2-diacyl-sn-glycerol 3-phosphate). Phosphatidic acid is transported to the mitochondrial outer membrane. Once in, it gets transported into the mitochondrial inner membrane. The phosphatidic acid reacts with cytidine triphosphate through a phosphatidate cytidyltransferase resulting in the release of a CDP-diacylglycerol (CDP-DG). The resulting compound reacts with a glycerol 3-phosphate through a CDP-diacylglycerol-glycerol-3-phosphate 3-phosphatidyltransferase resulting in the release of cytidine monophosphate and phosphatidylglycerophosphate (PGP). PGP reacts with phosphatidylglycerophosphatase GEP4 resulting in the release of phosphatidylglycerol (PG). PG reacts with a CDP-DG through a cardiolipin synthase resulting in the release of CL and cytidine monophosphate. Cardiolipin remodelling begins with the removal of an acyl chain to form 1-monolysocardiolipin (1-MLCL) via the lipase Cld1p. This is followed by the enzyme Taz1p transferring an acyl chain from a phospholipid (e.g. phosphatidylcholine) to reform cardiolipin.

Reactions and transport:
1. Hydrogen Ion + Glycerone phosphate + NADPH => NADP + Glycerol 3-phosphate
2. (2E)-Hexadecenoyl-CoA + Glycerol 3-phosphate => Coenzyme A + 1-palmitoylglycerol 3-phosphate; catalysed by Glycerol-3-phosphate O-acyltransferase (GPT2, SCT1)
3. Palmityl-CoA + 1-palmitoylglycerol 3-phosphate => Coenzyme A + PA(10:0/15:1(9Z)); catalysed by oleoyl-CoA: lysophosphatidate acyltransferase (LOA1, ALE1, TGL4, SLC1, TGL5)
4. Transport: PA(10:0/15:1(9Z)) [Endoplasmic Reticulum] => PA(10:0/15:1(9Z)) [Mitochondrial Outer Membrane]; transporter: ERMES COMPLEX (MMM1, MDM12, MDM10, MDM34)
5. Transport: PA(10:0/15:1(9Z)) [Mitochondrial Outer Membrane] => PA(10:0/15:1(9Z)) [Inner Membrane]; transporter: Ups1/Mdm35p heterodimer (UPS1, MDM35)
6. Cytidine triphosphate + PA(10:0/15:1(9Z)) + Hydrogen Ion => Pyrophosphate + CDP-DG(10:0/15:1(9Z)); catalysed by Phosphatidate cytidylyltransferase (CDS1, TAM41); EC 2.7.7.41
7. Glycerol 3-phosphate + CDP-DG(10:0/15:1(9Z)) => Cytidine monophosphate + PGP(16:0/16:0) + Hydrogen Ion; catalysed by CDP-diacylglycerol--glycerol-3-phosphate 3-phosphatidyltransferase (PGS1); EC 2.7.8.5
8. Water + PGP(16:0/16:0) => PG(16:0/16:0) + Phosphate; catalysed by Phosphatidylglycerophosphatase GEP4, mitochondrial (GEP4); EC 3.1.3.27
9. CDP-DG(20:1(13Z)/27:1(9Z)) + PG(16:0/16:0) => Cytidine monophosphate + Hydrogen Ion + CL(10:0/15:1(9Z)/20:1(13Z)/27:1(9Z)); catalysed by Cardiolipin synthase (CMP-forming) (CRD1); EC 2.7.8.41
10. CL(10:0/15:1(9Z)/20:1(13Z)/27:1(9Z)) => CL(10:0/15:1(9Z)/20:1(13Z)/27:1(9Z)) (the change is not specified)
11. CL(10:0/15:1(9Z)/20:1(13Z)/27:1(9Z)) => 1-MLCL(0:0/10:0/15:1(9Z)/20:1(13Z)); catalysed by lipase Cldp1 (CENPK1137D_3078)
12. 1-MLCL(0:0/10:0/15:1(9Z)/20:1(13Z)) => 2-MLCL(16:0/16:0/16:0/0:0)
13. 2-MLCL(16:0/16:0/16:0/0:0) => 2-MLCL(16:0/16:0/16:0/0:0) (the change is not specified)
14. 2-MLCL(16:0/16:0/16:0/0:0) => CL(10:0/15:1(9Z)/20:1(13Z)/27:1(9Z)); catalysed by transacylase Taz1p (CENPK1137D_1833)

Proteins:
Glycerol-3-phosphate O-acyltransferase 2 (GPT2, P36148); Glycerol-3-phosphate O-acyltransferase 1 (SCT1, P32784); acyl-CoA:lyso-phospholipid acyltransferase (ALE1, Q08548); Probable 1-acyl-sn-glycerol-3-phosphate acyltransferase (SLC1, P33333); Lipase 4 (TGL4, P36165); Lysophosphatidic acid:oleoyl-CoA acyltransferase 1 (LOA1, Q06508); Lipase 5 (TGL5, Q12043); CDP-diacylglycerol--glycerol-3-phosphate 3-phosphatidyltransferase (PGS1, P25578); Phosphatidate cytidylyltransferase, mitochondrial (TAM41, P53230); Phosphatidylglycerophosphatase GEP4, mitochondrial (GEP4, P38812); Protein UPS1, mitochondrial (UPS1, Q05776); Mitochondrial distribution and morphology protein 34 (MDM34, P53083); Phosphatidate cytidylyltransferase (CDS1, P38221); Mitochondrial distribution and morphology protein 35 (MDM35, O60200); Maintenance of mitochondrial morphology protein 1 (MMM1, P41800); Mitochondrial distribution and morphology protein 10 (MDM10, P18409); Mitochondrial distribution and morphology protein 12 (MDM12, Q92328); Cardiolipin synthase (CMP-forming) (CRD1, Q07560); lipase Cldp1 (CENPK1137D_3078, N1P9W4); transacylase Taz1p (CENPK1137D_1833, N1NWI7)

Metabolites:
(2E)-Hexadecenoyl-CoA; 1-MLCL(0:0/10:0/15:1(9Z)/20:1(13Z)); 1-palmitoylglycerol 3-phosphate; 2-MLCL(16:0/16:0/16:0/0:0); CDP-DG(10:0/15:1(9Z)); CDP-DG(20:1(13Z)/27:1(9Z)); CL(10:0/15:1(9Z)/20:1(13Z)/27:1(9Z)); Coenzyme A; Cytidine monophosphate; Cytidine triphosphate; Glycerol 3-phosphate; Glycerone phosphate; Hydrogen Ion; NADP; NADPH; PA(10:0/15:1(9Z)); PG(16:0/16:0); PGP(16:0/16:0); Palmityl-CoA; Phosphate; Pyrophosphate; Water

References:
PMID 8196651, PMID 7961476, PMID 15210723, PMID 7476212, PMID 8789261, PMID 9169874, PMID 11544256, PMID 8196765, PMID 24374639, PMID 7608137, PMID 1332308, PMID 8972579, PMID 8203164